A KEGG organism pathway
Organism: Stenotrophomonas sp. WZN-1 (Prokaryotes > Bacteria > other Gammaproteobacteria > Stenotrophomonas)
Genes are placed on KEGG's reference pathway by orthology. The organism may not use every step.

[Genes]
  CCR98_04600: DNA polymerase III subunit epsilon [K02342; EC 2.7.7.7]
  CCR98_20475: DNA polymerase III subunit epsilon [K02342; EC 2.7.7.7]
  CCR98_06660: DNA polymerase III subunit alpha [K02337; EC 2.7.7.7]
  CCR98_04740: DNA polymerase III subunit gamma/tau [K02343; EC 2.7.7.7]
  CCR98_04845: DNA polymerase III subunit delta' [K02341; EC 2.7.7.7]
  CCR98_15155: DNA polymerase III subunit delta [K02340; EC 2.7.7.7]
  CCR98_02975: DNA polymerase III subunit chi [K02339; EC 2.7.7.7]
  CCR98_00010: DNA polymerase III subunit beta [K02338; EC 2.7.7.7]
  CCR98_07710: helicase DnaB [K02314; EC 5.6.2.3]
  CCR98_13705: replicative DNA helicase [K02314; EC 5.6.2.3]
  CCR98_01885: DNA primase [K02316; EC 2.7.7.101]
  CCR98_05525: single-stranded DNA-binding protein [K03111]
  CCR98_07625: hypothetical protein [K03111]
  CCR98_04595: ribonuclease HI [K03469; EC 3.1.26.4]
  CCR98_06665: ribonuclease HII [K03470; EC 3.1.26.4]
  CCR98_20420: DNA polymerase I [K02335; EC 2.7.7.7]
  CCR98_13410: DNA ligase (NAD(+)) LigA [K01972; EC 6.5.1.2]

Name of this pathway: DNA replication - Stenotrophomonas sp. WZN-1
KEGG pathway sten03030
Class: Genetic Information Processing > Replication and repair
